Cardiolipin Biosynthesis CL(i-12:0/a-13:0/16:0/23:0) (SMP0350482)

Organism: Homo sapiens
Category: Metabolite Pathway / Metabolic

Description
Cardiolipin (CL) is an important component of the inner mitochondrial membrane where it constitutes about 20% of the total lipid composition. It is essential for the optimal function of numerous enzymes that are involved in mitochondrial energy metabolism (Wikipedia). Cardiolipin biosynthesis occurs mainly in the mitochondria, but there also exists an alternative synthesis route for CDP-diacylglycerol that takes place in the endoplasmic reticulum. This second route may supplement this pathway. All membrane-localized enzymes are coloured dark green in the image. First, dihydroxyacetone phosphate (or glycerone phosphate) from glycolysis is used by the cytosolic enzyme glycerol-3-phosphate dehydrogenase [NAD(+)] to synthesize sn-glycerol 3-phosphate. Second, the mitochondrial outer membrane enzyme glycerol-3-phosphate acyltransferase esterifies an acyl-group to the sn-1 position of sn-glycerol 3-phosphate to form 1-acyl-sn-glycerol 3-phosphate (lysophosphatidic acid or LPA). Third, the enzyme 1-acyl-sn-glycerol-3-phosphate acyltransferase converts LPA into phosphatidic acid (PA or 1,2-diacyl-sn-glycerol 3-phosphate) by esterifying an acyl-group to the sn-2 position of the glycerol backbone. PA is then transferred to the inner mitochondrial membrane to continue cardiolipin synthesis. Fourth, magnesium-dependent phosphatidate cytidylyltransferase catalyzes the conversion of PA into CDP-diacylglycerol. Fifth, CDP-diacylglycerol--glycerol-3-phosphate 3-phosphatidyltransferase synthesizes phosphatidylglycerophosphate (PGP). Sixth, phosphatidylglycerophosphatase and protein-tyrosine phosphatase dephosphorylates PGP to form phosphatidylglycerol (PG). Last, cardiolipin synthase catalyzes the synthesis of cardiolipin by transferring a phosphatidyl group from a second CDP-diacylglycerol to PG. It requires a divalent metal cation cofactor.

Proteins
Glycerol-3-phosphate dehydrogenase [NAD(+)], cytoplasmic (GPD1, P21695); 1-Acyl-sn-glycerol-3-phosphate acyltransferase epsilon (AGPAT5, Q9NUQ2); Phosphatidate cytidylyltransferase 2 (CDS2, O95674); CDP-diacylglycerol--glycerol-3-phosphate 3-phosphatidyltransferase, mitochondrial (PGS1, Q32NB8); Phosphatidylglycerophosphatase and protein-tyrosine phosphatase 1 (PTPMT1, Q8WUK0); Cardiolipin synthase (CRLS1, Q9UJA2); Glycerol-3-phosphate acyltransferase

Genes in the diagram
GPAM

Metabolites
Anteisotridecanoyl-CoA; CDP-DG(i-12:0/a-13:0); Coenzyme A; Cytidine monophosphate; Cytidine triphosphate; Dihydroxyacetone phosphate; Glycerol 3-phosphate; Hydrogen Ion; Isododecanoyl-CoA; LysoPA(i-12:0/0:0); NAD; NADH; PA(i-12:0/a-13:0); PG(16:0/16:0); PGP(i-12:0/a-13:0); Phosphate; Pyrophosphate; Water

Reactions among these elements
1. Dihydroxyacetone phosphate + NADH => Glycerol 3-phosphate + NAD; catalysed by Glycerol-3-phosphate dehydrogenase [NAD(+)], cytoplasmic (GPD1)
2. Isododecanoyl-CoA + Glycerol 3-phosphate => Coenzyme A + LysoPA(i-12:0/0:0); catalysed by Glycerol-3-phosphate acyltransferase (GPAM)
3. LysoPA(i-12:0/0:0) + Anteisotridecanoyl-CoA => PA(i-12:0/a-13:0) + Coenzyme A; catalysed by 1-Acyl-sn-glycerol-3-phosphate acyltransferase epsilon (AGPAT5)
4. Cytidine triphosphate + PA(i-12:0/a-13:0) => Pyrophosphate + CDP-DG(i-12:0/a-13:0); catalysed by Phosphatidate cytidylyltransferase 2 (CDS2)
5. CDP-DG(i-12:0/a-13:0) + Glycerol 3-phosphate => PGP(i-12:0/a-13:0) + Cytidine monophosphate; catalysed by CDP-diacylglycerol--glycerol-3-phosphate 3-phosphatidyltransferase, mitochondrial (PGS1)

References
PMID 16678169, PMID 21173190, PMID 22409430, PMID 16460752, PMID 24549054, PMID 7772607, PMID 14702039, PMID 17974005